One subsystem of SRR9274992.asm1 (Gibbons-Lab/2021_microbiome_course_data), a genome-scale metabolic model of an organism or community that the file does not name: 6 reactions and 4 genes.
The model file names no subsystems; reactions are grouped by the subsystem or pathway that their identifiers have in BiGG, VMH, KEGG or MetaCyc, so a group may be only a fragment of its pathway.

reaction | equation | compartment | EC | gene rule | PMID
A6PAG | ATP + D-Galactose -> ADP + D-Galactose 6-phosphate + H+ | cytosol | - | k141_8_81 | -
A6PAG2 | ATP + Beta D-Galactose -> ADP + D-Galactose 6-phosphate + H+ | cytosol | - | k141_8_81 | -
ABFPT2 | ATP + Beta-D-fructose -> ADP + D-Fructose 6-phosphate + H+ | cytosol | - | - | -
D Fructose 1 phosphate D glyceraldehyde 3 phosphate lyase | D-Fructose 1-phosphate <-> Dihydroxyacetone phosphate + D-Glyceraldehyde | cytosol | 4.1.2.13 | k141_53_73 | -
Mannose 1 phosphate guanylyltransferase | GTP + H+ + D-Mannose 1-phosphate -> GDP-D-mannose + Diphosphate | cytosol | 2.7.7.13 | k141_29_19 or k141_3_57 | -
D sorbitol dehydrogenase  D fructose producing | Nicotinamide adenine dinucleotide + D-Sorbitol -> D-Fructose + H+ + Nicotinamide adenine dinucleotide - reduced | cytosol | 1.1.1.14, 1.1.1.15 | - | -

Genes: k141_8_81, k141_53_73, k141_29_19, k141_3_57

Subsystem: Fructose and mannose metabolism